Other Amino Acid Metabolism in an organism or community that the file does not name
Subsystem of SRR9222124.asm1 (Gibbons-Lab/2021_microbiome_course_data), a genome-scale metabolic model of an organism or community that the file does not name. It holds 4 reactions and 3 genes.
The model file names no subsystems; reactions are grouped by the subsystem or pathway that their identifiers have in BiGG, VMH, KEGG or MetaCyc, so a group may be only a fragment of its pathway.

- 4 Acetamidobutanoate + H2O → 4-Aminobutanoate + Acetate in the cytosol. 4 acetamidobutyrate deacetylase (EC 3.5.1.63), no gene assigned.
- Choline + NAD+ → Betaine aldehyde + H+ + NADH in the cytosol. Choline dehydrogenase (EC 1.1.1.1), encoded by k79_44_55 or k79_68_32.
- D-Alanine + H2O + O2 → Hydrogen peroxide + Ammonium + Pyruvate in the cytosol. D amino acid oxidase (EC 1.4.3.19, 1.4.3.3), encoded by k79_88_15.
- H+ + Ammonium hydroxide ⇌ H2O + Ammonium in the cytosol. NH4OH dissociation, no gene assigned.

Genes: k79_44_55, k79_68_32, k79_88_15